sulfur assimilation in Arabidopsis thaliana
Subsystem of Arnold2014_fum2_Cntl_Loopless_100140 (HAHerrmann/FluxSamplingCol0Fum2), a genome-scale metabolic model of Arabidopsis thaliana. It holds 4 reactions and 11 genes.

1. ATP sulfurylase (ATPSL_h), EC 2.7.7.4
   Sulfate + ATP -> Diphosphate, Pyrophosphate + Adenosine 5-phosphosulfate  (chloroplast)
   Genes: 4*(APS1 or APS2 or APS3 or APS4) Closed in the default model.

2. APS reductase (APSR_h), EC 1.8.4.9
   Adenosine 5-phosphosulfate + 2 Glutathione -> Glutathione disulfide + Sulfite + H+, proton + Adenosine 5-phosphate  (chloroplast)
   Genes: APR1 or APR2 or APR3 Closed in the default model.

3. GSSG reductase (GSSGR_h), EC 1.8.1.7
   H+, proton + Glutathione disulfide + NADPH -> NADP+ + 2 Glutathione  (chloroplast)
   Genes: 2*(GR) Closed in the default model.

4. SO3 reductase (SO3R_h), EC 1.8.7.1
   Sulfite + 7 H+, proton + 3 Reduced ferredoxin -> 3 Oxidized ferredoxin + Hydrogen sulfide + 3 H2O, water  (chloroplast)
   Genes: SIR Closed in the default model.